One subsystem of AGORA2 Staphylococcus epidermidis VCU065, a genome-scale metabolic model of Staphylococcus epidermidis VCU065, version 2.01: 31 reactions and 54 genes.

1. alcohol dehydrogenase (ethanol), EC 1.1.1.1, 1.1.1.71
   Ethanol + NAD+ ⇌ Acetaldehyde + H+ + NADH  (cytosol)
   Genes: (EQW00_RS02195 or SEVCU065_RS11335 or SEVCU065_RS02310) or (SEVCU065_RS11335 or EQW00_RS02195 or SEVCU065_RS02310)
   Rhea 25293; KEGG R00754; MetaNetX MNXR95725

2. Aldehyde Dehydrogenase (Acetaldehyde, NAD), EC 1.2.1.3, 1.2.1.5
   Acetaldehyde + H2O + NAD+ → Acetate + 2 H+ + NADH  (cytosol)
   Genes: EQW00_RS04705 or SEVCU065_RS08085 or SEVCU065_RS03415 or WP_001831598.1 or WP_002456688.1 or EQW00_RS04095
   Rhea 25297; KEGG R00710; MetaNetX MNXR95749

3. Acetyl Coenzyme A Synthetase, EC 6.2.1.1
   Acetate + ATP + CoA → Acetyl-CoA + AMP + Diphosphate  (cytosol)
   Rhea 23179; KEGG R00235; MetaNetX MNXR95413

4. pyruvate dehydrogenase (dihydrolipoamide) reversible, EC 2.3.1.12
   S-Acetyldihydrolipoamide + CoA ⇌ Acetyl-CoA + dihydrolipoamide  (cytosol)
   Genes: SEVCU065_RS03235 or SEVCU065_RS09230
   MetaNetX MNXR55828

5. pyruvate dehydrogenase (dihydrolipoamide dehydrogenase), EC 1.8.1.4
   dihydrolipoamide + NAD+ → H+ + lipoamide + NADH  (cytosol)
   Genes: SEVCU065_RS06690 or SEVCU065_RS07170 or SEVCU065_RS03240 or SEVCU065_RS09215 or SEVCU065_RS10235
   MetaNetX MNXR55548

6. Thiamin diphosphate carboxylase
   Acetaldehyde + Thiamine diphosphate ⇌ Hydroxy ethyl Thiamin diphosphate  (cytosol)
   Genes: (EQW00_RS01655 or SEVCU065_RS05145) or (SEVCU065_RS05145 or EQW00_RS01655)
   MetaNetX MNXR73687

7. aldehyde dehydrogenase D glyceraldehyde NAD
   D-Glyceraldehyde + H2O + NAD+ → D-glycerate + 2 H+ + NADH  (cytosol)
   Genes: EQW00_RS04095 or WP_002456688.1 or SEVCU065_RS03415 or WP_001831598.1 or SEVCU065_RS08085 or EQW00_RS04705

8. Enolase, EC 4.2.1.11
   D-Glycerate 2-phosphate ⇌ H2O + Phosphoenolpyruvate  (cytosol)
   Genes: 904324.3.153_3.peg
   Rhea 10167; KEGG R00658; MetaNetX MNXR97932

9. Pyruvate Kinase, EC 2.7.1.40
   ADP + H+ + Phosphoenolpyruvate → ATP + Pyruvate  (cytosol)
   Genes: 904324.3.300_36.peg
   Rhea 18160; KEGG R00200; MetaNetX MNXR103371

10. L-Lactate Dehydrogenase, EC 1.1.1.27
   L-lactate + NAD+ ⇌ H+ + NADH + Pyruvate  (cytosol)
   Genes: (SEVCU065_RS01940 or EQW00_RS01975) or (SEVCU065_RS01940 or EQW00_RS01975)
   Rhea 23447; KEGG R00703; MetaNetX MNXR101040

11. Pyruvate,phosphate dikinase., EC 2.7.9.1
   ATP + phosphate + Pyruvate → AMP + H+ + Phosphoenolpyruvate + Diphosphate  (cytosol)
   Genes: ppdK or SEVCU065_RS02000
   MetaNetX MNXR4389

12. fructose-1-phosphate kinase, EC 2.7.1.56
   ATP + D-Fructose 1-phosphate → ADP + D-Fructose 1,6-bisphosphate + H+  (cytosol)
   Genes: (WP_002485908.1 or SEVCU065_RS01645) and (SEVCU065_RS02740 or pfkB)
   MetaNetX MNXR2301

13. Fructose-Bisphosphate Aldolase, EC 4.1.2.13
   D-Fructose 1,6-bisphosphate ⇌ Dihydroxyacetone phosphate + Glyceraldehyde 3-phosphate  (cytosol)
   Genes: 904324.3.1983_4.peg or 904324.3.753_5.peg
   Rhea 14732; KEGG R01068; MetaNetX MNXR99459

14. Triose-Phosphate Isomerase, EC 5.3.1.1
   Dihydroxyacetone phosphate ⇌ Glyceraldehyde 3-phosphate  (cytosol)
   Genes: 904324.3.151_45.peg
   KEGG R01015; MetaNetX MNXR104918

15. Glyceraldehyde-3-Phosphate Dehydrogenase, EC 1.2.1.12, 1.2.1.59
   Glyceraldehyde 3-phosphate + NAD+ + phosphate ⇌ 3-Phospho-D-glyceroyl phosphate + H+ + NADH  (cytosol)
   Rhea 10303; KEGG R01061; MetaNetX MNXR100040

16. Acylphosphatase, EC 3.6.1.7
   3-Phospho-D-glyceroyl phosphate + H2O → 3-Phospho-D-glycerate + H+ + phosphate  (cytosol)
   Genes: SEVCU065_RS06390
   KEGG R01515; MetaNetX MNXR95410

17. Phosphoglycerate Kinase, EC 2.7.2.3
   3-Phospho-D-glycerate + ATP ⇌ 3-Phospho-D-glyceroyl phosphate + ADP  (cytosol)
   Genes: 904324.3.150_30.peg
   Rhea 14804; KEGG R01512; MetaNetX MNXR102538

18. Diphosphoglyceromutase, EC 5.4.2.4
   3-Phospho-D-glyceroyl phosphate ⇌ 2,3-bisphosphonato-D-glycerate(5-) + H+  (cytosol)
   Genes: SEVCU065_RS00910
   MetaNetX MNXR97765

19. D-Glyceraldehyde-3-phosphate:NADP+ oxidoreductase(phosphorylating), EC 1.2.1.13, 1.2.1.59
   Glyceraldehyde 3-phosphate + NADP+ + phosphate ⇌ 3-Phospho-D-glyceroyl phosphate + H+ + NADPH  (cytosol)
   Genes: 904324.3.1678_12.peg or 904324.3.290_15.peg
   MetaNetX MNXR50925

20. Phosphoglycerate Mutase, EC 5.4.2.1, 5.4.2.11, 5.4.2.12
   D-Glycerate 2-phosphate ⇌ 3-Phospho-D-glycerate  (cytosol)
   Genes: 904324.3.152_34.peg or 904324.3.2162_33.peg
   Rhea 15904; KEGG R01518; MetaNetX MNXR102547

21. Fructose-Bisphosphatase, EC 3.1.3.11
   D-Fructose 1,6-bisphosphate + H2O → D-Fructose 6-phosphate + phosphate  (cytosol)
   Genes: 904324.3.2229_9.peg
   MetaNetX MNXR99465

22. beta-D-Glucose 6-phosphate ketol-isomerase, EC 5.3.1.9
   beta-D-glucose 6-phosphate ⇌ D-Fructose 6-phosphate  (cytosol)
   Genes: EQW00_RS09345 or SEVCU065_RS02225
   MetaNetX MNXR82946

23. Phosphofructokinase, EC 2.7.1.11
   ATP + D-Fructose 6-phosphate → ADP + D-Fructose 1,6-bisphosphate + H+  (cytosol)
   Genes: 904324.3.301_22.peg
   MetaNetX MNXR102507

24. Glucose-6-Phosphate Isomerase, EC 5.3.1.9
   D-Glucose 6-phosphate ⇌ D-Fructose 6-phosphate  (cytosol)
   Genes: 904324.3.1929_27.peg
   MetaNetX MNXR102535

25. aldose 1-epimerase (glucose), reversible, EC 5.1.3.3
   beta D-glucose ⇌ D-glucose  (cytosol)
   Genes: SEVCU065_RS00200
   MetaNetX MNXR93728

26. Hexokinase (D-Glucose:ATP), EC 2.7.1.1, 2.7.1.2
   ATP + D-glucose → ADP + D-Glucose 6-phosphate + H+  (cytosol)
   Genes: SEVCU065_RS07610 or EQW00_RS06515
   Rhea 17828; KEGG R00299; MetaNetX MNXR100612

27. alpha-D-Glucose 6-phosphate ketol-isomerase, EC 5.3.1.9
   D-Glucose 6-phosphate ⇌ beta-D-glucose 6-phosphate  (cytosol)
   Genes: SEVCU065_RS02225 or EQW00_RS09345
   MetaNetX MNXR69084

28. Phosphoglucomutase, EC 5.4.2.2, 5.4.2.5, 5.4.2.8
   D-Glucose 1-phosphate ⇌ D-Glucose 6-phosphate  (cytosol)
   Genes: WP_002484439.1
   KEGG R08639; MetaNetX MNXR102548

29. ATPD-glucose 6-phosphotransferase, EC 2.7.1.1
   ATP + beta D-glucose → ADP + beta-D-glucose 6-phosphate + H+  (cytosol)
   Genes: SEVCU065_RS07610 or EQW00_RS06515
   MetaNetX MNXR5673

30. 3-Phospho-D-erythronate hydro-lyase
   3-Phospho-D-erythronate ⇌ H2O + Phosphoenol-4-deoxy-3-tetrulosonate  (cytosol)
   Genes: SEVCU065_RS11410 or menC

31. Phosphofructokinase, EC 2.7.1.11
   ATP + D-Tagatose 6-phosphate → ADP + H+ + D-Tagatose 1,6-biphosphate  (cytosol)
   Genes: ((SEVCU065_RS02740 or pfkB) and (SEVCU065_RS01645 or WP_002485908.1)) or (SEVCU065_RS10340 or WP_032604252.1) or (SEVCU065_RS07390 or WP_002469116.1 or SEVCU065_RS07385)
   MetaNetX MNXR4173

Genes: SEVCU065_RS06390, EQW00_RS02195, SEVCU065_RS11335, SEVCU065_RS02310, EQW00_RS04705, SEVCU065_RS08085, SEVCU065_RS03415, WP_001831598.1, WP_002456688.1, EQW00_RS04095, SEVCU065_RS00910, 904324.3.153_3.peg, 904324.3.1983_4.peg, 904324.3.753_5.peg, 904324.3.2229_9.peg, WP_002485908.1, SEVCU065_RS01645, SEVCU065_RS02740, pfkB, SEVCU065_RS02225, EQW00_RS09345, SEVCU065_RS00200, 904324.3.1678_12.peg, 904324.3.290_15.peg, SEVCU065_RS07610, EQW00_RS06515, SEVCU065_RS01940, EQW00_RS01975, SEVCU065_RS03235, SEVCU065_RS09230, SEVCU065_RS06690, SEVCU065_RS07170, SEVCU065_RS03240, SEVCU065_RS09215, SEVCU065_RS10235, SEVCU065_RS11410, menC, 904324.3.301_22.peg, SEVCU065_RS10340, WP_032604252.1, SEVCU065_RS07390, WP_002469116.1, SEVCU065_RS07385, 904324.3.1929_27.peg, 904324.3.150_30.peg, 904324.3.152_34.peg, 904324.3.2162_33.peg, WP_002484439.1, ppdK, SEVCU065_RS02000, 904324.3.300_36.peg, EQW00_RS01655, SEVCU065_RS05145, 904324.3.151_45.peg

Subsystem: Glycolysis/gluconeogenesis